# Degradation of aromatic compounds - Granulicatella elegans
KEGG pathway geg01220
Organism: Granulicatella elegans (Prokaryotes > Bacteria > Bacilli > Granulicatella)
Genes are placed on KEGG's reference pathway by orthology. The organism may not use every step.
Class: Pathway map

Reactions
  Catechol => 2-Hydroxymuconate semialdehyde. Catechol + Oxygen <=> 2-Hydroxymuconate semialdehyde (R00816, EC 1.13.11.2). Catalysed by catechol 2,3-dioxygenase: LK443_03415, LK443_08430.
  2-Hydroxymuconate <=> gamma-Oxalocrotonate (R03966, EC 5.3.2.6). Catalysed by 4-oxalocrotonate tautomerase: LK443_01940.
  Acetaldehyde => Acetyl-CoA. Acetaldehyde + CoA + NAD+ <=> Acetyl-CoA + NADH + H+ (R00228, EC 1.2.1.10). Catalysed by acetaldehyde dehydrogenase / alcohol dehydrogenase: adhE (LK443_07220).
  4-Methylcatechol => 2-Hydroxy-5-methyl-cis,cis-muconic semialdehyde. 4-Methylcatechol + Oxygen <=> 2-Hydroxy-5-methyl-cis,cis-muconic semialdehyde (R05295, EC 1.13.11.2). Catalysed by catechol 2,3-dioxygenase: LK443_03415, LK443_08430.
  2-Hydroxy-5-methyl-cis,cis-muconate <=> 2-Oxo-5-methyl-cis-muconate (R05389, EC 5.3.2.6). Catalysed by 4-oxalocrotonate tautomerase: LK443_01940.
  2,3-Dihydroxytoluene => 2-Hydroxy-6-keto-2,4-heptadienoate. 2,3-Dihydroxytoluene + Oxygen <=> 2-Hydroxy-6-keto-2,4-heptadienoate (R04089, EC 1.13.11.2). Catalysed by catechol 2,3-dioxygenase: LK443_03415, LK443_08430.
  3-Vinylcatechol => 2-Hydroxy-6-oxoocta-2,4,7-trienoate. 3-Vinylcatechol + Oxygen <=> 2-Hydroxy-6-oxoocta-2,4,7-trienoate (R05404, EC 1.13.11.2). Catalysed by catechol 2,3-dioxygenase: LK443_03415, LK443_08430.
  1-Hydroxymethylnaphthalene => 1-Naphthaldehyde. 1-Hydroxymethylnaphthalene + NAD+ <=> 1-Naphthaldehyde + NADH + H+ (R06917, EC 1.1.1.1). Catalysed by acetaldehyde dehydrogenase / alcohol dehydrogenase: adhE.
  (2-Naphthyl)methanol => 2-Naphthaldehyde. (2-Naphthyl)methanol + NAD+ <=> 2-Naphthaldehyde + NADH + H+ (R06927, EC 1.1.1.1). Catalysed by acetaldehyde dehydrogenase / alcohol dehydrogenase: adhE.
